# Cardiolipin Biosynthesis CL(8:0/12:0/19:0/i-22:0) (SMP0668183)

Organism: Rattus norvegicus
Category: Metabolite Pathway / Metabolic
Propagated by homology from SMP0227186

## Description
Cardiolipin (CL) is an important component of the inner mitochondrial membrane where it constitutes about 20% of the total lipid composition. It is essential for the optimal function of numerous enzymes that are involved in mitochondrial energy metabolism (Wikipedia). Cardiolipin biosynthesis occurs mainly in the mitochondria, but there also exists an alternative synthesis route for CDP-diacylglycerol that takes place in the endoplasmic reticulum. This second route may supplement this pathway. All membrane-localized enzymes are coloured dark green in the image. First, dihydroxyacetone phosphate (or glycerone phosphate) from glycolysis is used by the cytosolic enzyme glycerol-3-phosphate dehydrogenase [NAD(+)] to synthesize sn-glycerol 3-phosphate. Second, the mitochondrial outer membrane enzyme glycerol-3-phosphate acyltransferase esterifies an acyl-group to the sn-1 position of sn-glycerol 3-phosphate to form 1-acyl-sn-glycerol 3-phosphate (lysophosphatidic acid or LPA). Third, the enzyme 1-acyl-sn-glycerol-3-phosphate acyltransferase converts LPA into phosphatidic acid (PA or 1,2-diacyl-sn-glycerol 3-phosphate) by esterifying an acyl-group to the sn-2 position of the glycerol backbone. PA is then transferred to the inner mitochondrial membrane to continue cardiolipin synthesis. Fourth, magnesium-dependent phosphatidate cytidylyltransferase catalyzes the conversion of PA into CDP-diacylglycerol. Fifth, CDP-diacylglycerol--glycerol-3-phosphate 3-phosphatidyltransferase synthesizes phosphatidylglycerophosphate (PGP). Sixth, phosphatidylglycerophosphatase and protein-tyrosine phosphatase dephosphorylates PGP to form phosphatidylglycerol (PG). Last, cardiolipin synthase catalyzes the synthesis of cardiolipin by transferring a phosphatidyl group from a second CDP-diacylglycerol to PG. It requires a divalent metal cation cofactor.

## References
PMID 15057822, PMID 22673903, PMID 15489334, PMID 15632090